Nucleotides and nucleic acids in an organism or community that the file does not name
Subsystem of bin_50_metaspades (gzampieri/coco_paper), a genome-scale metabolic model of an organism or community that the file does not name. It holds 3 reactions and 3 genes.
The model file names no subsystems; reactions are grouped by the subsystem or pathway that their identifiers have in BiGG, VMH, KEGG or MetaCyc, so a group may be only a fragment of its pathway.

- ATP + N2-Formyl-N1-(5-phospho-D-ribosyl)glycinamide + L-Glutamine + H2O -> ADP + 2-(Formamido)-N1-(5-phospho-D-ribosyl)acetamidine + L-Glutamate + 2 H+ + Phosphate in the cytosol. Phosphoribosylformylglycinamidine synthase (EC 6.3.5.3), encoded by bin_50_metaspades__54_11 and bin_50_metaspades__54_12 and bin_50_metaspades__54_13.
- ATP + 2-(Formamido)-N1-(5-phospho-D-ribosyl)acetamidine -> ADP + 5-amino-1-(5-phospho-D-ribosyl)imidazole + H+ + Phosphate in the cytosol. Phosphoribosylaminoimidazole synthetase (EC 6.3.3.1), no gene assigned.
- 2 H2O + O2 + Urate -> Allantoin + CO2 + Hydrogen peroxide in the cytosol. Uricase (EC 1.7.3.3), no gene assigned.

Genes: bin_50_metaspades__54_11, bin_50_metaspades__54_12, bin_50_metaspades__54_13